Heavy Metal Tolerance in an organism or community that the file does not name
Subsystem of SRR9206111.asm1 (Gibbons-Lab/2021_microbiome_course_data), a genome-scale metabolic model of an organism or community that the file does not name. It holds 4 reactions and 4 genes.
The model file names no subsystems; reactions are grouped by the subsystem or pathway that their identifiers have in BiGG, VMH, KEGG or MetaCyc, so a group may be only a fragment of its pathway.

reaction | equation | compartment | EC | gene rule | PMID
CD2t5: Cadmium  Cd2  transport out via proton antiport  cytosolexternal | Cadmium [cytosol] + H+ [periplasm] => Cadmium [extracellular space] + H+ [cytosol] | several | - | k141_254_144 and k141_581_3 and k141_864_14 | -
CD2t6: Cadmium  Cd2  transport out via proton antiport  periplasmexternal | Cadmium [periplasm] + H+ [periplasm] => Cadmium [extracellular space] + H+ [cytosol] | several | - | k141_254_144 and k141_581_3 and k141_864_14 | -
ZN2t5: Zinc  Zn2  transport out via proton antiport  cytosolexternal | H+ [periplasm] + Zinc [cytosol] => H+ [cytosol] + Zinc [extracellular space] | several | - | (k141_254_144 and k141_581_3 and k141_864_14) or (k141_581_2 and k141_581_3 and k141_864_14) | -
ZN2t6: Zinc  Zn2  transport out via proton antiport  periplasmexternal | H+ [periplasm] + Zinc [periplasm] => H+ [cytosol] + Zinc [extracellular space] | several | - | (k141_254_144 and k141_581_3 and k141_864_14) or (k141_581_2 and k141_581_3 and k141_864_14) | -

Genes: k141_254_144, k141_581_3, k141_864_14, k141_581_2